Pathway: Metabolic pathways - Vanderwaltozyma polyspora (part 6 of 7)
KEGG pathway vpo01100
Organism: Vanderwaltozyma polyspora (Eukaryotes > Fungi > Ascomycetes > Saccharomycetes)
Projected from a reference pathway through KEGG orthologs, so not all of it need apply to this organism.

## Further reactions
Chitin <=> Chitobiose. Chitin + H2O <=> Chitobiose + Chitin (R02334, EC 3.2.1.14). Catalysed by chitinase: Kpol_1009p7, Kpol_1062p25.
Uroporphyrinogen I <=> Coproporphyrinogen I. Uroporphyrinogen I <=> Coproporphyrinogen I + 4 CO2 (R04972, EC 4.1.1.37). Catalysed by uroporphyrinogen decarboxylase: Kpol_1071p16.
Heme <=> Cytochrome c. Cytochrome c <=> Apocytochrome c + Heme (R02480, EC 4.4.1.17). Catalysed by cytochrome c heme-lyase: Kpol_1058p50, Kpol_461p20.
Heme <=> Heme O. Heme + H2O + trans,trans-Farnesyl diphosphate <=> Heme O + Diphosphate (R07411, EC 2.5.1.141). Catalysed by heme o synthase: Kpol_1064p24.
Heme O <=> Heme A. Heme O + H2O + 2 Acceptor <=> Heme A + 2 Reduced acceptor (R07412, EC 1.17.99.9). Catalysed by heme a synthase: Kpol_526p22.
Hydroxyproline <=> L-1-Pyrroline-3-hydroxy-5-carboxylate. Hydroxyproline + NAD+ <=> L-1-Pyrroline-3-hydroxy-5-carboxylate + NADH + H+ (R03291, EC 1.5.1.2). Catalysed by pyrroline-5-carboxylate reductase: Kpol_1013p58.
Hydroxyproline <=> L-1-Pyrroline-3-hydroxy-5-carboxylate. Hydroxyproline + NADP+ <=> L-1-Pyrroline-3-hydroxy-5-carboxylate + NADPH + H+ (R03293, EC 1.5.1.2). Catalysed by pyrroline-5-carboxylate reductase: Kpol_1013p58.
alpha-D-Ribose 1-phosphate <=> D-Ribose 5-phosphate (R01057, EC 5.4.2.2). Catalysed by phosphoglucomutase: Kpol_1018p161, Kpol_1033p54, Kpol_1068p8.
UMP <=> UTP. UTP + H2O <=> UMP + Diphosphate (R00662, EC 3.6.1.-). Catalysed by nucleoside triphosphate pyrophosphatase: Kpol_505p13.
UMP <=> Uracil. UMP + Diphosphate <=> Uracil + 5-Phospho-alpha-D-ribose 1-diphosphate (R00966, EC 2.4.2.9). Catalysed by uracil phosphoribosyltransferase: Kpol_1039p71.
UMP <=> Uridine. UTP + Uridine <=> UDP + UMP (R00967). Catalysed by uridine kinase: Kpol_1036p4, Kpol_1060p10.
UMP <=> Uridine. GTP + Uridine <=> GDP + UMP (R00968, EC 2.7.1.48). Catalysed by uridine kinase: Kpol_1036p4, Kpol_1060p10.
UMP <=> Uridine. ITP + Uridine <=> IDP + UMP (R00970). Catalysed by uridine kinase: Kpol_1036p4, Kpol_1060p10.
UMP <=> Uridine. dGTP + Uridine <=> dGDP + UMP (R01880). Catalysed by uridine kinase: Kpol_1036p4, Kpol_1060p10.
UMP <=> Uridine. dTTP + Uridine <=> dTDP + UMP (R02097). Catalysed by uridine kinase: Kpol_1036p4, Kpol_1060p10.
UMP <=> Uridine. dCTP + Uridine <=> dCDP + UMP (R02327). Catalysed by uridine kinase: Kpol_1036p4, Kpol_1060p10.
UMP <=> Uridine. dUTP + Uridine <=> dUDP + UMP (R02332). Catalysed by uridine kinase: Kpol_1036p4, Kpol_1060p10.
Riboflavin <=> FMN. FMN + H2O <=> Riboflavin + Orthophosphate (R00548, EC 3.1.3.2). Catalysed by low molecular weight phosphotyrosine protein phosphatase: Kpol_1039p58.
Thiamin diphosphate <=> Thiamin triphosphate. Thiamin diphosphate + ADP <=> Thiamin triphosphate + AMP (R11319, EC 2.7.4.3). Catalysed by adenylate kinase: Kpol_1031p54.
1-Phosphatidyl-D-myo-inositol <=> Inositol 1-phosphate. 1-Phosphatidyl-D-myo-inositol + H2O <=> Inositol 1-phosphate + 1,2-Diacyl-sn-glycerol (R03332, EC 3.1.4.11). Catalysed by phosphatidylinositol phospholipase C, delta: Kpol_449p13.
Inositol 1-phosphate <=> myo-Inositol. Inositol 1-phosphate + H2O <=> myo-Inositol + Orthophosphate (R01185, EC 3.1.3.25). Catalysed by myo-inositol-1(or 4)-monophosphatase: Kpol_1033p7, Kpol_1051p13.
myo-Inositol + CDP-diacylglycerol <=> 1-Phosphatidyl-D-myo-inositol. CDP-diacylglycerol + myo-Inositol <=> CMP + 1-Phosphatidyl-D-myo-inositol (R01802, EC 2.7.8.11). Catalysed by CDP-diacylglycerol--inositol 3-phosphatidyltransferase: Kpol_359p14.
1-Phosphatidyl-D-myo-inositol <=> 1-Phosphatidyl-1D-myo-inositol 3-phosphate. ATP + 1-Phosphatidyl-D-myo-inositol <=> ADP + 1-Phosphatidyl-1D-myo-inositol 3-phosphate (R03362, EC 2.7.1.137). Catalysed by phosphatidylinositol 3-kinase: Kpol_1043p51.
1-Phosphatidyl-D-myo-inositol <=> 1-Phosphatidyl-1D-myo-inositol 3-phosphate. 1-Phosphatidyl-1D-myo-inositol 3-phosphate + H2O <=> 1-Phosphatidyl-D-myo-inositol + Orthophosphate (R03363, EC 3.1.3.67). Catalysed by phosphatidylinositol-3,4,5-trisphosphate 3-phosphatase and dual-specificity protein phosphatase PTEN: Kpol_505p22.
1-Phosphatidyl-D-myo-inositol <=> 1-Phosphatidyl-1D-myo-inositol 4-phosphate. 1-Phosphatidyl-1D-myo-inositol 4-phosphate + H2O <=> 1-Phosphatidyl-D-myo-inositol + Orthophosphate (R11680, EC 3.1.3.-). Catalysed by phosphatidylinositol 4-phosphatase: Kpol_1054p59.
1-Phosphatidyl-1D-myo-inositol 4-phosphate <=> 1-Phosphatidyl-D-myo-inositol 4,5-bisphosphate. 1-Phosphatidyl-D-myo-inositol 4,5-bisphosphate + H2O <=> 1-Phosphatidyl-1D-myo-inositol 4-phosphate + Orthophosphate (R04404, EC 3.1.3.36). Catalysed by synaptojanin: Kpol_1029p4, Kpol_312p7, Kpol_505p10.
(GlcN)1 (Ino(acyl)-P)1 (Man)3 (EtN)1 (P)1 <=> (GlcN)1 (Ino(acyl)-P)1 (Man)4 (EtN)1 (P)1. Dolichyl phosphate D-mannose + G00149 <=> Dolichyl phosphate + G00140 (R07129, EC 2.4.1.-). Catalysed by GPI mannosyltransferase 4: Kpol_495p6.
(GlcN)1 (Ino(acyl)-P)1 (Man)4 (EtN)1 (P)1 <=> (GlcN)1 (Ino(acyl)-P)1 (Man)4 (EtN)2 (P)2. Phosphatidylethanolamine + G00140 <=> 1,2-Diacyl-sn-glycerol + G00141 (R05923, EC 2.7.-.-). Catalysed by GPI ethanolamine phosphate transferase 2/3 subunit F: Kpol_1023p43; GPI ethanolamine phosphate transferase 3 subunit O: Kpol_1044p18, Kpol_478p1.
(GlcN)1 (Ino(acyl)-P)1 (Man)4 (EtN)2 (P)2 <=> (GlcN)1 (Ino(acyl)-P)1 (Man)4 (EtN)3 (P)3. Phosphatidylethanolamine + G00141 <=> 1,2-Diacyl-sn-glycerol + G00151 (R05924, EC 2.7.-.-). Catalysed by GPI ethanolamine phosphate transferase 2/3 subunit F: Kpol_1023p43; ethanolamine phosphate transferase 2 subunit G: Kpol_1035p26.
Menaquinone <=> Menaquinol. Menaquinone + H+ + NADH <=> Menaquinol + NAD+ (R02964, EC 1.6.5.2). Catalysed by NAD(P)H dehydrogenase (quinone): Kpol_1028p84, Kpol_1050p8, Kpol_1061p8.
2-Polyprenyl-6-methoxyphenol <=> 2-Polyprenyl-6-methoxy-1,4-benzoquinone. 2-Polyprenyl-6-methoxyphenol + Oxygen <=> 2-Polyprenyl-6-methoxy-1,4-benzoquinone + H2O (R08773, EC 1.14.13.-). Catalysed by 4-hydroxy-3-polyprenylbenzoate 5-hydroxylase / 2-methoxy-6-polyprenylphenol 4-hydroxylase: Kpol_2000p43.
2-Polyprenyl-6-methoxy-1,4-benzoquinone <=> 2-Polyprenyl-3-methyl-6-methoxy-1,4-benzoquinone. 2-Polyprenyl-6-methoxy-1,4-benzoquinone + S-Adenosyl-L-methionine <=> 2-Polyprenyl-3-methyl-6-methoxy-1,4-benzoquinone + S-Adenosyl-L-homocysteine (R08774). Catalysed by 2-methoxy-6-polyprenyl-1,4-benzoquinol methylase: Kpol_541p11.
L-Homocysteine <=> L-Methionine. S-Methyl-L-methionine + L-Homocysteine <=> 2 L-Methionine (R11063, EC 2.1.1.10). Catalysed by homocysteine S-methyltransferase: Kpol_1068p7.
Sucrose <=> D-Glucose + D-Fructose. Sucrose + H2O <=> D-Fructose + D-Glucose (R00801, EC 3.2.1.26). Catalysed by beta-fructofuranosidase: Kpol_234p2, Kpol_489p3.
alpha,alpha-Trehalose <=> D-Glucose. alpha,alpha-Trehalose + H2O <=> 2 D-Glucose (R00010, EC 3.2.1.28). Catalysed by alpha,alpha-trehalase: Kpol_1036p39, Kpol_1045p60.
UDP-glucose <=> alpha,alpha'-Trehalose 6-phosphate. UDP-glucose + alpha-D-Glucose 6-phosphate <=> UDP + alpha,alpha'-Trehalose 6-phosphate (R02737, EC 2.4.1.15). Catalysed by trehalose 6-phosphate synthase: Kpol_1043p41; trehalose 6-phosphate synthase/phosphatase: Kpol_1032p34.
alpha,alpha'-Trehalose 6-phosphate <=> alpha,alpha-Trehalose. alpha,alpha'-Trehalose 6-phosphate + H2O <=> alpha,alpha-Trehalose + Orthophosphate (R02778, EC 3.1.3.12). Catalysed by trehalose 6-phosphate synthase/phosphatase: Kpol_1032p34.
UDP-glucose <=> 1,3-beta-D-Glucan. UDP-glucose + 1,3-beta-D-Glucan <=> UDP + 1,3-beta-D-Glucan (R03118, EC 2.4.1.34). Catalysed by 1,3-beta-glucan synthase: Kpol_1028p64, Kpol_164p1, Kpol_385p13, Kpol_499p12.
1,3-beta-D-Glucan <=> D-Glucose. 1,3-beta-D-Glucan + H2O <=> D-Glucose + 1,3-beta-D-Glucan (R00308, EC 3.2.1.58). Catalysed by glucan 1,3-beta-glucosidase: Kpol_1000p1, Kpol_1009p16, Kpol_1015p15, Kpol_1038p5, Kpol_1057p27, Kpol_1060p6, Kpol_196p2, Kpol_222p3, Kpol_449p1, Kpol_473p20, Kpol_513p35, Kpol_530p49.
D-Glucuronolactone <=> D-Glucarate. D-Glucuronolactone + NAD+ + 2 H2O <=> D-Glucarate + NADH + H+ (R02957, EC 1.2.1.3). Catalysed by aldehyde dehydrogenase (NAD+): Kpol_297p11, Kpol_534p18, Kpol_538p48.
O-Succinyl-L-homoserine <=> 2-Oxobutanoate. O-Succinyl-L-homoserine + H2O <=> 2-Oxobutanoate + Succinate + Ammonia (R00999, EC 2.5.1.48). Catalysed by cystathionine gamma-synthase: Kpol_1028p80.
O-Succinyl-L-homoserine <=> L-Homocysteine. O-Succinyl-L-homoserine + Hydrogen sulfide <=> L-Homocysteine + Succinate (R01288, EC 2.5.1.48). Catalysed by cystathionine gamma-synthase: Kpol_1028p80.
Indole-3-acetaldehyde <=> Indole-3-acetate. Indole-3-acetaldehyde + NAD+ + H2O <=> Indole-3-acetate + NADH + H+ (R02678, EC 1.2.1.3). Catalysed by aldehyde dehydrogenase (NAD+): Kpol_297p11, Kpol_534p18, Kpol_538p48.
L-Formylkynurenine <=> Formylanthranilate. L-Formylkynurenine + H2O <=> Formylanthranilate + L-Alanine (R03936, EC 3.7.1.3). Catalysed by kynureninase: Kpol_1029p21.
Formylanthranilate <=> Anthranilate. Formylanthranilate + H2O <=> Formate + Anthranilate (R00988, EC 3.5.1.9). Catalysed by kynurenine formamidase: Kpol_1004p28.
Anthranilate <=> L-Kynurenine. L-Kynurenine + H2O <=> Anthranilate + L-Alanine (R00987, EC 3.7.1.3). Catalysed by kynureninase: Kpol_1029p21.
L-Kynurenine <=> 4-(2-Aminophenyl)-2,4-dioxobutanoate. L-Kynurenine + 2-Oxoglutarate <=> 4-(2-Aminophenyl)-2,4-dioxobutanoate + L-Glutamate (R01956, EC 2.6.1.7). Catalysed by kynurenine aminotransferase: Kpol_1035p23.
3-Hydroxyanthranilate <=> Cinnavalininate. 2 3-Hydroxyanthranilate + 4 Oxygen <=> Cinnavalininate + 2 Superoxide + 2 Hydrogen peroxide + 2 H+ (R02670, EC 1.11.1.6). Catalysed by catalase: Kpol_284p1, Kpol_333p5.
Nicotinate D-ribonucleotide <=> Nicotinate. Nicotinate D-ribonucleotide + Diphosphate + ADP + Orthophosphate <=> Nicotinate + 5-Phospho-alpha-D-ribose 1-diphosphate + ATP + H2O + H+ (R01724, EC 6.3.4.21). Catalysed by nicotinate phosphoribosyltransferase: Kpol_1072p47.
Nicotinate <=> Nicotinamide. Nicotinamide + H2O <=> Nicotinate + Ammonia (R01268, EC 3.5.1.19). Catalysed by nicotinamidase: Kpol_1041p36.
Nicotinate D-ribonucleotide <=> Deamino-NAD+. Deamino-NAD+ + H2O <=> AMP + Nicotinate D-ribonucleotide (R03004, EC 3.6.1.22). Catalysed by NAD+ diphosphatase: Kpol_1002p52.
Nicotinate D-ribonucleotide <=> Nicotinate D-ribonucleoside. Nicotinate D-ribonucleotide + H2O <=> Nicotinate D-ribonucleoside + Orthophosphate (R03346, EC 3.1.3.-). Catalysed by IMP and pyridine-specific 5'-nucleotidase: Kpol_363p1; pyrimidine and pyridine-specific 5'-nucleotidase: Kpol_1050p27.
Nicotinate D-ribonucleoside <=> Nicotinate. Nicotinate D-ribonucleoside + Orthophosphate <=> Nicotinate + alpha-D-Ribose 1-phosphate + H+ (R02295, EC 2.4.2.1). Catalysed by purine-nucleoside phosphorylase: Kpol_530p40.
Nicotinate D-ribonucleoside <=> Nicotinate. Nicotinate D-ribonucleoside + H2O <=> Nicotinate + D-Ribose (R10046, EC 3.2.2.3). Catalysed by uridine nucleosidase: Kpol_364p8.
Nicotinate D-ribonucleotide <=> Nicotinate D-ribonucleoside. Nicotinate D-ribonucleotide + ADP <=> Nicotinate D-ribonucleoside + ATP (R03347, EC 2.7.1.173). Catalysed by nicotinamide/nicotinate riboside kinase: Kpol_1048p11.
NAD+ <=> NADP+. ATP + NAD+ <=> ADP + NADP+ (R00104, EC 2.7.1.23). Catalysed by NAD+ kinase: Kpol_1059p17, Kpol_370p7.
NAD+ <=> Nicotinamide. NAD+ + Histone N6-acetyl-L-lysine + H2O <=> Nicotinamide + Histone-L-lysine + O-Acetyl-ADP-ribose + H+ (R10633, EC 2.3.1.286). Catalysed by NAD-dependent protein deacetylase SIR2: Kpol_1011p1, Kpol_1030p1, Kpol_1032p18, Kpol_479p29, Kpol_495p15.
NAD+ <=> Nicotinamide. NAD+ + Protein N6-acetyl-L-lysine + H2O <=> Nicotinamide + Protein lysine + O-Acetyl-ADP-ribose + H+ (R10634, EC 2.3.1.286). Catalysed by NAD-dependent protein deacetylase SIR2: Kpol_1011p1, Kpol_1030p1, Kpol_1032p18, Kpol_479p29, Kpol_495p15.
dGDP <=> dGTP. dGTP + Pyruvate <=> dGDP + Phosphoenolpyruvate (R01858, EC 2.7.1.40). Catalysed by pyruvate kinase: Kpol_367p8.
dGDP <=> dGMP. ATP + dGMP <=> ADP + dGDP (R02090, EC 2.7.4.8). Catalysed by guanylate kinase: Kpol_1023p74.
dCDP <=> dCMP. ATP + dCMP <=> ADP + dCDP (R01665, EC 2.7.4.14). Catalysed by UMP-CMP kinase: Kpol_1057p16.
Oxalate <=> Oxalyl-CoA. ATP + Oxalate + CoA <=> AMP + Diphosphate + Oxalyl-CoA (R01558, EC 6.2.1.8). Catalysed by oxalate---CoA ligase: Kpol_534p44.
D-Arginine <=> 5-Guanidino-2-oxopentanoate. D-Arginine + H2O + Oxygen <=> 5-Guanidino-2-oxopentanoate + Ammonia + Hydrogen peroxide (R02923, EC 1.4.3.3). Catalysed by D-amino-acid oxidase: Kpol_1018p120.
Pyridoxal phosphate <=> Pyridoxamine phosphate. Pyridoxamine phosphate + H2O + Oxygen <=> Pyridoxal phosphate + Ammonia + Hydrogen peroxide (R00277, EC 1.4.3.5). Catalysed by pyridoxamine 5'-phosphate oxidase: Kpol_1053p6, Kpol_526p14.
Pyridoxamine phosphate <=> Pyridoxamine. ATP + Pyridoxamine <=> ADP + Pyridoxamine phosphate (R02493, EC 2.7.1.35). Catalysed by pyridoxine kinase: Kpol_1028p45, Kpol_480p2.
D-Gluconic acid <=> 6-Phospho-D-gluconate. ATP + D-Gluconic acid <=> ADP + 6-Phospho-D-gluconate (R01737, EC 2.7.1.12). Catalysed by gluconokinase: Kpol_1031p68.
O-Phospho-L-serine <=> L-Cysteine. O-Phospho-L-serine + Hydrogen sulfide <=> L-Cysteine + Orthophosphate (R07274, EC 2.5.1.47). Catalysed by cysteine synthase: Kpol_1025p27.
Thiamine <=> 5-(2-Hydroxyethyl)-4-methylthiazole + 4-Amino-5-hydroxymethyl-2-methylpyrimidine. Thiamine + H2O <=> 4-Amino-5-hydroxymethyl-2-methylpyrimidine + 5-(2-Hydroxyethyl)-4-methylthiazole + H+ (R02133, EC 3.5.99.2). Catalysed by hydroxymethylpyrimidine/phosphomethylpyrimidine kinase / thiaminase: Kpol_1045p51.
4-Amino-5-aminomethyl-2-methylpyrimidine <=> 4-Amino-5-hydroxymethyl-2-methylpyrimidine. 4-Amino-5-aminomethyl-2-methylpyrimidine + H2O <=> 4-Amino-5-hydroxymethyl-2-methylpyrimidine + Ammonia (R09993, EC 3.5.99.2, 3.5.99.-). Catalysed by hydroxymethylpyrimidine/phosphomethylpyrimidine kinase / thiaminase: Kpol_1045p51; thiamine phosphate phosphatase / amino-HMP aminohydrolase: Kpol_1014p12.
Androstenedione <=> 5alpha-Androstane-3,17-dione. 5alpha-Androstane-3,17-dione + NADP+ <=> Androstenedione + NADPH + H+ (R10242, EC 1.3.1.22). Catalysed by 3-oxo-5-alpha-steroid 4-dehydrogenase 3 / polyprenol reductase: Kpol_1009p22.
Estrone <=> Estradiol-17beta. Estradiol-17beta + NAD+ <=> Estrone + NADH + H+ (R02352, EC 1.1.1.62). Catalysed by 17beta-estradiol 17-dehydrogenase / very-long-chain 3-oxoacyl-CoA reductase: Kpol_513p6.
Estriol <=> 16alpha-Hydroxyestrone. Estriol + NAD+ <=> 16alpha-Hydroxyestrone + NADH + H+ (R04681, EC 1.1.1.62). Catalysed by 17beta-estradiol 17-dehydrogenase / very-long-chain 3-oxoacyl-CoA reductase: Kpol_513p6.
Estriol <=> 16alpha-Hydroxyestrone. Estriol + NADP+ <=> 16alpha-Hydroxyestrone + NADPH + H+ (R04682, EC 1.1.1.62). Catalysed by 17beta-estradiol 17-dehydrogenase / very-long-chain 3-oxoacyl-CoA reductase: Kpol_513p6.
Estrone <=> Estradiol-17beta. Estradiol-17beta + NADP+ <=> Estrone + NADPH + H+ (R02353, EC 1.1.1.62). Catalysed by 17beta-estradiol 17-dehydrogenase / very-long-chain 3-oxoacyl-CoA reductase: Kpol_513p6.
dTMP <=> dTDP. dTDP + H2O <=> dTMP + Orthophosphate (R02092, EC 3.6.1.5). Catalysed by Golgi apyrase: Kpol_312p10.
dTDP <=> dTTP. dTTP + H2O <=> dTDP + Orthophosphate (R02095, EC 3.6.1.5). Catalysed by Golgi apyrase: Kpol_312p10.
dTTP <=> dTMP. dTTP + H2O <=> dTMP + Diphosphate (R11323, EC 3.6.1.-). Catalysed by nucleoside triphosphate pyrophosphatase: Kpol_505p13.
Thymidine <=> dTMP. dTMP + H2O <=> Thymidine + Orthophosphate (R01569, EC 3.1.3.89). Catalysed by 5'-deoxynucleotidase: Kpol_1002p87.
Biotin <=> Biotinyl-5'-AMP. ATP + Biotin <=> Diphosphate + Biotinyl-5'-AMP (R01074, EC 6.3.4.10, 6.3.4.11, 6.3.4.15, 6.3.4.9). Catalysed by biotin---protein ligase: Kpol_1019p23.
Biotinyl-5'-AMP <=> Holo-[carboxylase]. Biotinyl-5'-AMP + Apo-[carboxylase] <=> AMP + Holo-[carboxylase] (R05145, EC 6.3.4.10, 6.3.4.11, 6.3.4.15, 6.3.4.9). Catalysed by biotin---protein ligase: Kpol_1019p23.
Urea <=> Urea-1-carboxylate. ATP + Urea + HCO3- <=> ADP + Orthophosphate + Urea-1-carboxylate (R00774, EC 6.3.4.6). Catalysed by urea carboxylase / allophanate hydrolase: Kpol_299p2.
Urea-1-carboxylate <=> CO2. Urea-1-carboxylate + H2O <=> 2 CO2 + 2 Ammonia (R00005, EC 3.5.1.54). Catalysed by urea carboxylase / allophanate hydrolase: Kpol_299p2.
HCO3- <=> CO2. HCO3- + H+ <=> CO2 + H2O (R10092, EC 4.2.1.1). Catalysed by carbonic anhydrase: Kpol_1003p29.
4a-Hydroxytetrahydrobiopterin <=> Dihydrobiopterin. 4a-Hydroxytetrahydrobiopterin <=> Dihydrobiopterin + H2O (R04734, EC 4.2.1.96). Catalysed by 4a-hydroxytetrahydrobiopterin dehydratase: Kpol_1056p14.
Tetrahydrobiopterin <=> 7,8-Dihydrobiopterin. Tetrahydrobiopterin + NADP+ <=> 7,8-Dihydrobiopterin + NADPH + H+ (R11765, EC 1.5.1.3). Catalysed by dihydrofolate reductase: Kpol_1072p26.
Very-long-chain acyl-CoA <=> Very-long-chain trans-2,3-dehydroacyl-CoA. Very-long-chain acyl-CoA + NADP+ <=> Very-long-chain trans-2,3-dehydroacyl-CoA + NADPH + H+ (R10828, EC 1.3.1.93). Catalysed by very-long-chain enoyl-CoA reductase: Kpol_1010p67.
Sphinganine <=> Sphinganine 1-phosphate. ATP + Sphinganine <=> ADP + Sphinganine 1-phosphate (R02976, EC 2.7.1.91). Catalysed by sphingosine kinase: Kpol_1037p37, Kpol_1042p1.
Sphinganine 1-phosphate <=> Ethanolamine phosphate. Sphinganine 1-phosphate <=> Ethanolamine phosphate + Hexadecanal (R02464, EC 4.1.2.27). Catalysed by sphinganine-1-phosphate aldolase: Kpol_1004p70.
Sphinganine <=> Dihydroceramide. Dihydroceramide + H2O <=> Fatty acid + Sphinganine (R06518, EC 3.5.1.23). Catalysed by dihydroceramidase: Kpol_1024p27, Kpol_1048p50.
Dihydroceramide <=> Phytoceramide. Dihydroceramide + 2 Ferrocytochrome b5 + Oxygen + 2 H+ <=> Phytoceramide + 2 Ferricytochrome b5 + H2O (R06526, EC 1.14.18.5). Catalysed by sphinganine C4-monooxygenase: Kpol_1023p47.
Sphinganine <=> Sphinganine 1-phosphate. Sphinganine 1-phosphate + H2O <=> Sphinganine + Orthophosphate (R06520, EC 3.1.3.4, 3.1.3.-). Catalysed by dihydrosphingosine 1-phosphate phosphatase: Kpol_1060p61, Kpol_2001p5.
Sphinganine <=> Phytosphingosine. Sphinganine + 2 Ferrocytochrome b5 + Oxygen + 2 H+ <=> Phytosphingosine + 2 Ferricytochrome b5 + H2O (R06525, EC 1.14.18.5). Catalysed by sphinganine C4-monooxygenase: Kpol_1023p47.
Phytosphingosine <=> Phytoceramide. C26-CoA + Phytosphingosine <=> CoA + Phytoceramide (R06527, EC 2.3.1.297). Catalysed by very-long-chain ceramide synthase: Kpol_1018p49, Kpol_1056p36.
N-Acylsphingosine <=> Sphingomyelin. Sphingomyelin + H2O <=> N-Acylsphingosine + Choline phosphate (R02541, EC 3.1.4.12). Catalysed by sphingomyelin phosphodiesterase 2: Kpol_2000p76.
S-(Hydroxymethyl)glutathione <=> S-Formylglutathione. S-(Hydroxymethyl)glutathione + NAD+ <=> S-Formylglutathione + NADH + H+ (R06983, EC 1.1.1.284). Catalysed by S-(hydroxymethyl)glutathione dehydrogenase / alcohol dehydrogenase: Kpol_530p31.
S-Formylglutathione <=> Formate. S-Formylglutathione + H2O <=> Formate + Glutathione (R00527, EC 3.1.2.12). Catalysed by S-formylglutathione hydrolase: Kpol_1066p25.
5-Oxoproline <=> L-Glutamate. ATP + 5-Oxoproline + 2 H2O <=> ADP + Orthophosphate + L-Glutamate (R00251, EC 3.5.2.9). Catalysed by 5-oxoprolinase (ATP-hydrolysing): Kpol_1054p61.
Propanoate <=> Propanoyl-CoA. ATP + Propanoate + CoA <=> AMP + Diphosphate + Propanoyl-CoA (R00925, EC 6.2.1.1). Catalysed by acetyl-CoA synthetase: Kpol_397p5, Kpol_538p43.
D-Tagatose 6-phosphate <=> D-Tagatose 1,6-bisphosphate. D-Tagatose 6-phosphate + ATP <=> D-Tagatose 1,6-bisphosphate + ADP (R03236, EC 2.7.1.11). Catalysed by 6-phosphofructokinase 1: Kpol_1018p12, Kpol_1050p72, Kpol_1060p13.
D-Tagatose 6-phosphate <=> D-Tagatose 1,6-bisphosphate. CTP + D-Tagatose 6-phosphate <=> CDP + D-Tagatose 1,6-bisphosphate (R03237, EC 2.7.1.11). Catalysed by 6-phosphofructokinase 1: Kpol_1018p12, Kpol_1050p72, Kpol_1060p13.
D-Tagatose 6-phosphate <=> D-Tagatose 1,6-bisphosphate. UTP + D-Tagatose 6-phosphate <=> UDP + D-Tagatose 1,6-bisphosphate (R03238, EC 2.7.1.11). Catalysed by 6-phosphofructokinase 1: Kpol_1018p12, Kpol_1050p72, Kpol_1060p13.
D-Tagatose 6-phosphate <=> D-Tagatose 1,6-bisphosphate. ITP + D-Tagatose 6-phosphate <=> IDP + D-Tagatose 1,6-bisphosphate (R03239, EC 2.7.1.11). Catalysed by 6-phosphofructokinase 1: Kpol_1018p12, Kpol_1050p72, Kpol_1060p13.
myo-Inositol 4-phosphate <=> myo-Inositol. myo-Inositol 4-phosphate + H2O <=> myo-Inositol + Orthophosphate (R01186, EC 3.1.3.25). Catalysed by myo-inositol-1(or 4)-monophosphatase: Kpol_1033p7, Kpol_1051p13.
D-myo-Inositol 1,4,5-trisphosphate <=> 1D-myo-Inositol 1,4,5,6-tetrakisphosphate. ATP + D-myo-Inositol 1,4,5-trisphosphate <=> ADP + 1D-myo-Inositol 1,4,5,6-tetrakisphosphate (R05800, EC 2.7.1.151). Catalysed by inositol-polyphosphate multikinase: Kpol_1024p25.
1D-myo-Inositol 1,4,5,6-tetrakisphosphate <=> 1D-myo-Inositol 1,3,4,5,6-pentakisphosphate. ATP + 1D-myo-Inositol 1,4,5,6-tetrakisphosphate <=> ADP + 1D-myo-Inositol 1,3,4,5,6-pentakisphosphate (R05801, EC 2.7.1.151). Catalysed by inositol-polyphosphate multikinase: Kpol_1024p25.
Glycerone <=> Glycerol. Glycerol + NADP+ <=> Glycerone + NADPH + H+ (R01039, EC 1.1.1.156). Catalysed by glycerol 2-dehydrogenase (NADP+): Kpol_1062p29.
4-Aminobutyraldehyde <=> 4-Aminobutanoate. 4-Aminobutyraldehyde + NADP+ + H2O <=> 4-Aminobutanoate + NADPH + H+ (R01986, EC 1.2.1.3). Catalysed by aldehyde dehydrogenase (NAD+): Kpol_297p11, Kpol_534p18, Kpol_538p48.
4-Aminobutyraldehyde <=> 4-Aminobutanoate. 4-Aminobutyraldehyde + NAD+ + H2O <=> 4-Aminobutanoate + NADH + H+ (R02549, EC 1.2.1.3). Catalysed by aldehyde dehydrogenase (NAD+): Kpol_297p11, Kpol_534p18, Kpol_538p48.
Spermidine <=> Spermine. S-Adenosylmethioninamine + Spermidine <=> 5'-Methylthioadenosine + Spermine (R02869, EC 2.5.1.22). Catalysed by spermine synthase: Kpol_397p12.
5-Hydroxy-L-tryptophan <=> 5-Hydroxy-N-formylkynurenine. 5-Hydroxy-L-tryptophan + Oxygen <=> 5-Hydroxy-N-formylkynurenine (R02702, EC 1.13.11.52). Catalysed by indoleamine 2,3-dioxygenase: Kpol_520p15.
5-Hydroxy-N-formylkynurenine <=> 5-Hydroxykynurenine. 5-Hydroxy-N-formylkynurenine + H2O <=> 5-Hydroxykynurenine + Formate (R04911, EC 3.5.1.9). Catalysed by kynurenine formamidase: Kpol_1004p28.
3,4-Dihydroxymandelaldehyde <=> 3,4-Dihydroxyphenylethyleneglycol. 3,4-Dihydroxyphenylethyleneglycol + NAD+ <=> 3,4-Dihydroxymandelaldehyde + NADH + H+ (R04880, EC 1.1.1.1). Catalysed by S-(hydroxymethyl)glutathione dehydrogenase / alcohol dehydrogenase: Kpol_530p31; alcohol dehydrogenase, propanol-preferring: Kpol_1036p19, Kpol_431p8.
Creatinine <=> N-Methylhydantoin. Creatinine + H2O <=> N-Methylhydantoin + Ammonia (R02922, EC 3.5.4.21). Catalysed by cytosine/creatinine deaminase: Kpol_1065p25.
L-Glutamate 5-semialdehyde <=> L-Glutamate. L-Glutamate 5-semialdehyde + NAD+ + H2O <=> L-Glutamate + NADH + H+ (R00245, EC 1.2.1.88). Catalysed by 1-pyrroline-5-carboxylate dehydrogenase: Kpol_1023p49.
3'-Phosphoadenylyl sulfate <=> Adenylyl sulfate. 3'-Phosphoadenylyl sulfate + H2O <=> Adenylyl sulfate + Orthophosphate (R00508, EC 3.1.3.7). Catalysed by 3'(2'), 5'-bisphosphate nucleotidase: Kpol_1032p12.
Raffinose <=> Melibiose. Raffinose + H2O <=> Melibiose + D-Fructose (R02410, EC 3.2.1.26). Catalysed by beta-fructofuranosidase: Kpol_234p2, Kpol_489p3.
Stachyose <=> D-Gal alpha 1->6D-Gal alpha 1->6D-Glucose. Stachyose + H2O <=> D-Gal alpha 1->6D-Gal alpha 1->6D-Glucose + D-Fructose (R03635, EC 3.2.1.26). Catalysed by beta-fructofuranosidase: Kpol_234p2, Kpol_489p3.
sn-Glycerol 3-phosphate <=> Glycerol. sn-Glycerol 3-phosphate + H2O <=> Glycerol + Orthophosphate (R00841, EC 3.1.3.21). Catalysed by glycerol-1-phosphatase: Kpol_1009p28.
sn-Glycerol 3-phosphate <=> Glycerone phosphate. sn-Glycerol 3-phosphate + NAD+ <=> Glycerone phosphate + NADH + H+ (R00842, EC 1.1.1.8). Catalysed by glycerol-3-phosphate dehydrogenase (NAD+): Kpol_1037p2, Kpol_1045p48.
sn-Glycerol 3-phosphate <=> Glycerol. ATP + Glycerol <=> ADP + sn-Glycerol 3-phosphate (R00847, EC 2.7.1.30). Catalysed by glycerol kinase: Kpol_1070p2.
sn-Glycerol 3-phosphate <=> Glycerone phosphate. sn-Glycerol 3-phosphate + FAD <=> Glycerone phosphate + FADH2 (R00848, EC 1.1.5.3). Catalysed by glycerol-3-phosphate dehydrogenase: Kpol_1043p77.
1-Acyl-sn-glycerol 3-phosphate <=> Acylglycerone phosphate. 1-Acyl-sn-glycerol 3-phosphate + NADP+ <=> Acylglycerone phosphate + NADPH + H+ (R02756, EC 1.1.1.101). Catalysed by 1-acylglycerone phosphate reductase: Kpol_1039p17.
O-Alkylglycerone phosphate <=> 1-Alkyl-sn-glycero-3-phosphate. 1-Alkyl-sn-glycero-3-phosphate + NADP+ <=> O-Alkylglycerone phosphate + NADPH + H+ (R04360, EC 1.1.1.101). Catalysed by 1-acylglycerone phosphate reductase: Kpol_1039p17.
1-Alkyl-2-acetyl-sn-glycerol <=> 2-Acetyl-1-alkyl-sn-glycero-3-phosphocholine. CDP-choline + 1-Alkyl-2-acetyl-sn-glycerol <=> CMP + 2-Acetyl-1-alkyl-sn-glycero-3-phosphocholine (R04321, EC 2.7.8.2). Catalysed by diacylglycerol cholinephosphotransferase: Kpol_1048p10.
2-Acetyl-1-alkyl-sn-glycero-3-phosphocholine <=> 1-Organyl-2-lyso-sn-glycero-3-phosphocholine. Acetyl-CoA + 1-Organyl-2-lyso-sn-glycero-3-phosphocholine <=> CoA + 2-Acetyl-1-alkyl-sn-glycero-3-phosphocholine (R03437, EC 2.3.1.67). Catalysed by lysophospholipid acyltransferase: Kpol_1035p7, Kpol_1042p12.
1-Organyl-2-lyso-sn-glycero-3-phosphocholine <=> 1-Radyl-2-acyl-sn-glycero-3-phosphocholine. 1-Radyl-2-acyl-sn-glycero-3-phosphocholine + H2O <=> 1-Organyl-2-lyso-sn-glycero-3-phosphocholine + Carboxylate (R07387, EC 3.1.1.4). Catalysed by TAG lipase / steryl ester hydrolase / phospholipase A2 / LPA acyltransferase: Kpol_1043p61, Kpol_489p10.
1,2-Diacyl-sn-glycerol <=> Phosphatidate. CTP + 1,2-Diacyl-sn-glycerol <=> CDP + Phosphatidate (R09944, EC 2.7.1.174). Catalysed by diacylglycerol kinase (CTP): Kpol_1010p4.
cis-4-Hydroxy-D-proline <=> 1-Pyrroline-4-hydroxy-2-carboxylate. cis-4-Hydroxy-D-proline + Oxygen <=> 1-Pyrroline-4-hydroxy-2-carboxylate + Hydrogen peroxide (R04221, EC 1.4.3.3). Catalysed by D-amino-acid oxidase: Kpol_1018p120.
3-(Methylthio)propanoate <=> 1,2-Dihydroxy-5-(methylthio)pent-1-en-3-one. 1,2-Dihydroxy-5-(methylthio)pent-1-en-3-one + Oxygen <=> 3-(Methylthio)propanoate + Formate + CO (R07363, EC 1.13.11.53). Catalysed by 1,2-dihydroxy-3-keto-5-methylthiopentene dioxygenase: Kpol_370p2.
Phytic acid <=> 1-Diphosinositol pentakisphosphate. ATP + Phytic acid <=> ADP + 1-Diphosinositol pentakisphosphate (R05799, EC 2.7.4.24). Catalysed by inositol-hexakisphosphate/diphosphoinositol-pentakisphosphate 1-kinase: Kpol_1055p63.
1-Diphosinositol pentakisphosphate <=> 1D-myo-Inositol 1,5-bis(diphosphate) 2,3,4,6-tetrakisphosphate. ATP + 1-Diphosinositol pentakisphosphate <=> ADP + 1D-myo-Inositol 1,5-bis(diphosphate) 2,3,4,6-tetrakisphosphate (R10548, EC 2.7.4.21). Catalysed by inositol-hexakisphosphate 5-kinase: Kpol_1037p56.
Phytic acid <=> 5-PP-InsP5. ATP + Phytic acid <=> ADP + 5-PP-InsP5 (R09087, EC 2.7.4.21). Catalysed by inositol-hexakisphosphate 5-kinase: Kpol_1037p56.
5-PP-InsP5 <=> 1D-myo-Inositol 1,5-bis(diphosphate) 2,3,4,6-tetrakisphosphate. ATP + 5-PP-InsP5 <=> ADP + 1D-myo-Inositol 1,5-bis(diphosphate) 2,3,4,6-tetrakisphosphate (R08964, EC 2.7.4.24). Catalysed by inositol-hexakisphosphate/diphosphoinositol-pentakisphosphate 1-kinase: Kpol_1055p63.
1-Acylglycerol <=> 1,2-Diacyl-sn-glycerol. Acyl-CoA + 1-Acylglycerol <=> CoA + 1,2-Diacyl-sn-glycerol (R03755, EC 2.3.1.22). Catalysed by 2-acylglycerol O-acyltransferase 1: Kpol_1013p5.
1-Acylglycerol <=> 1,2-Diacyl-sn-glycerol. 2,3-Dehydroacyl-CoA + 1-Acylglycerol <=> CoA + 1,2-Diacyl-sn-glycerol (R03756, EC 2.3.1.22). Catalysed by 2-acylglycerol O-acyltransferase 1: Kpol_1013p5.
Phosphatidylglycerophosphate <=> Phosphatidylglycerol. Phosphatidylglycerophosphate + H2O <=> Phosphatidylglycerol + Orthophosphate (R02029, EC 3.1.3.27). Catalysed by phosphatidylglycerophosphatase: Kpol_530p7.
CDP-diacylglycerol + Phosphatidylglycerol <=> Cardiolipin. Phosphatidylglycerol + CDP-diacylglycerol <=> Cardiolipin + CMP (R02030, EC 2.7.8.41). Catalysed by cardiolipin synthase (CMP-forming): Kpol_1019p22.
D-Glucose 6-phosphate <=> D-Glucose. ATP + D-Glucose <=> ADP + D-Glucose 6-phosphate (R00299, EC 2.7.1.1). Catalysed by hexokinase: Kpol_2000p103, Kpol_2002p32, Kpol_507p3.
D-Glucose 6-phosphate <=> D-Fructose 6-phosphate (R00771, EC 5.3.1.9). Catalysed by glucose-6-phosphate isomerase: Kpol_1024p40.
D-Glucose 6-phosphate <=> 1D-myo-Inositol 3-phosphate (R07324, EC 5.5.1.4). Catalysed by myo-inositol-1-phosphate synthase: Kpol_2001p17.
D-Ornithine <=> 5-Amino-2-oxopentanoic acid. D-Ornithine + H2O + Oxygen <=> 5-Amino-2-oxopentanoic acid + Ammonia + Hydrogen peroxide (R02457, EC 1.4.3.3). Catalysed by D-amino-acid oxidase: Kpol_1018p120.
Glutathione <=> Cys-Gly. Glutathione + H2O <=> Cys-Gly + L-Glutamate (R00494, EC 3.4.19.13). Catalysed by gamma-glutamyltranspeptidase / glutathione hydrolase: Kpol_1009p13.
Cys-Gly <=> Glycine + L-Cysteine. Cys-Gly + H2O <=> L-Cysteine + Glycine (R00899, EC 3.4.13.-). Catalysed by Cys-Gly metallodipeptidase DUG1: Kpol_460p14.
Glutathione <=> (5-L-Glutamyl)-L-amino acid. Glutathione + L-Amino acid <=> Cys-Gly + (5-L-Glutamyl)-L-amino acid (R01262, EC 2.3.2.2). Catalysed by gamma-glutamyltranspeptidase / glutathione hydrolase: Kpol_1009p13.
Glutathione <=> R-S-Glutathione. RX + Glutathione <=> Halide + R-S-Glutathione (R03522, EC 2.5.1.18). Catalysed by glutathione S-transferase: Kpol_529p22.
R-S-Glutathione <=> R-S-Cysteinylglycine. R-S-Glutathione + H2O <=> R-S-Cysteinylglycine + L-Glutamate (R03916, EC 2.3.2.2). Catalysed by gamma-glutamyltranspeptidase / glutathione hydrolase: Kpol_1009p13.
